Cardiolipin Biosynthesis CL(10:0/11:0/i-15:0/i-22:0) (SMP0176333, PW178025)

Organism: Homo sapiens
Category: Metabolic

Description
Cardiolipin (CL) is an important component of the inner mitochondrial membrane where it constitutes about 20% of the total lipid composition. It is essential for the optimal function of numerous enzymes that are involved in mitochondrial energy metabolism (Wikipedia). Cardiolipin biosynthesis occurs mainly in the mitochondria, but there also exists an alternative synthesis route for CDP-diacylglycerol that takes place in the endoplasmic reticulum. This second route may supplement this pathway. All membrane-localized enzymes are coloured dark green in the image. First, dihydroxyacetone phosphate (or glycerone phosphate) from glycolysis is used by the cytosolic enzyme glycerol-3-phosphate dehydrogenase [NAD(+)] to synthesize sn-glycerol 3-phosphate. Second, the mitochondrial outer membrane enzyme glycerol-3-phosphate acyltransferase esterifies an acyl-group to the sn-1 position of sn-glycerol 3-phosphate to form 1-acyl-sn-glycerol 3-phosphate (lysophosphatidic acid or LPA). Third, the enzyme 1-acyl-sn-glycerol-3-phosphate acyltransferase converts LPA into phosphatidic acid (PA or 1,2-diacyl-sn-glycerol 3-phosphate) by esterifying an acyl-group to the sn-2 position of the glycerol backbone. PA is then transferred to the inner mitochondrial membrane to continue cardiolipin synthesis. Fourth, magnesium-dependent phosphatidate cytidylyltransferase catalyzes the conversion of PA into CDP-diacylglycerol. Fifth, CDP-diacylglycerol--glycerol-3-phosphate 3-phosphatidyltransferase synthesizes phosphatidylglycerophosphate (PGP). Sixth, phosphatidylglycerophosphatase and protein-tyrosine phosphatase dephosphorylates PGP to form phosphatidylglycerol (PG). Last, cardiolipin synthase catalyzes the synthesis of cardiolipin by transferring a phosphatidyl group from a second CDP-diacylglycerol to PG. It requires a divalent metal cation cofactor.

Reactions among these elements
1. Dihydroxyacetone phosphate + NADH => Glycerol 3-phosphate + NAD; enzyme: Glycerol-3-phosphate dehydrogenase [NAD(+)], cytoplasmic (GPD1)
2. Decanoyl-CoA + Glycerol 3-phosphate => Coenzyme A + LysoPA(10:0/0:0); enzyme: Glycerol-3-phosphate acyltransferase (GPAM), glycerol-3-phosphate acyltransferase

Proteins
Glycerol-3-phosphate dehydrogenase [NAD(+)], cytoplasmic (GPD1, P21695); 1-Acyl-sn-glycerol-3-phosphate acyltransferase epsilon (AGPAT5, Q9NUQ2); Phosphatidate cytidylyltransferase 2 (CDS2, O95674); CDP-diacylglycerol--glycerol-3-phosphate 3-phosphatidyltransferase, mitochondrial (PGS1, Q32NB8); Phosphatidylglycerophosphatase and protein-tyrosine phosphatase 1 (PTPMT1, Q8WUK0); Cardiolipin synthase (CRLS1, Q9UJA2); Glycerol-3-phosphate acyltransferase

Genes in the diagram
GPAM

Metabolites
CDP-DG(i-15:0/i-22:0); Coenzyme A; Cytidine monophosphate; Cytidine triphosphate; Decanoyl-CoA; Dihydroxyacetone phosphate; Glycerol 3-phosphate; Hydrogen Ion; LysoPA(10:0/0:0); NAD; NADH; PG(16:0/16:0); Phosphate; Pyrophosphate; Undecanoyl-CoA; Water

References
PMID 16678169, PMID 21173190, PMID 22409430, PMID 18238778, PMID 16460752, PMID 24549054, PMID 7772607, PMID 14702039, PMID 17974005